Riboflavin metabolism in Campylobacter concisus
Subsystem of 199.901 (emmamglass/PATHGENN), a genome-scale metabolic model of Campylobacter concisus. It holds 10 reactions and 9 genes.
The model file names no subsystems; reactions are grouped by the subsystem or pathway that their identifiers have in BiGG, VMH, KEGG or MetaCyc, so a group may be only a fragment of its pathway.
Gene identifiers with a prefix, such as vow:A9237_26250, appear to be sequence matches in KEGG and can belong to other species.

1. GTP 7,8-8,9-dihydrolase (diphosphate-forming), EC 3.5.4.25
   3 H2O + GTP → 2,5-Diamino-6-(5'-phosphoribosylamino)-4-pyrimidineone + PPi + Formate + 3 H+  (cytosol)
   Genes: vow:A9237_26250 or cco:CCC13826_0883 or cco:CCC13826_1413

2. 2,5-Diamino-6-hydroxy-4-(5-phosphoribosylamino)-pyrimidine 2-aminohydrolase, EC 3.5.4.26
   H2O + H+ + 2,5-Diamino-6-(5'-phosphoribosylamino)-4-pyrimidineone → 5-Amino-6--5-phosphoribosylaminouracil + NH3  (cytosol)
   Genes: cco:CCC13826_1500

3. 5-Amino-6-(5-Phosphoribitylamino)Uracil:Nadp+ 1'-Oxidoreductase, EC 1.1.1.193
   5-Amino-6--5-phosphoribitylaminouracil + NADP ⇌ NADPH + H+ + 5-Amino-6--5-phosphoribosylaminouracil  (cytosol)
   Genes: cco:CCC13826_1500

4. 5-amino-6-(5-phosphoribitylamino)uracil phosphatase, EC 3.1.3.-, 3.1.3.104
   H2O + 5-Amino-6--5-phosphoribitylaminouracil → Phosphate + 4--1-D-Ribitylamino-5-aminouracil  (cytosol)
   Genes: erm:EYR00_04730

5. 5-amino-6-(D-ribitylamino)uracil butanedionetransferase, EC 2.5.1.78
   3-4-dihydroxy-2-butanone4-phosphate + 4--1-D-Ribitylamino-5-aminouracil → 2 H2O + Phosphate + H+ + 6-7-Dimethyl-8--1-D-ribityllumazine  (cytosol)
   Genes: cco:CCC13826_0783

6. 6,7-Dimethyl-8-(1-D-ribityl)lumazine:6,7-dimethyl-8-(1-D-ribityl), EC 2.5.1.9
   2 6-7-Dimethyl-8--1-D-ribityllumazine + H+ → Riboflavin + 4--1-D-Ribitylamino-5-aminouracil  (cytosol)
   Genes: cco:CCC13826_0555

7. ATP:riboflavin 5'-phosphotransferase, EC 2.7.1.26
   ATP + Riboflavin ⇌ ADP + FMN  (cytosol)
   Genes: sbr:SY1_23010 or cco:CCC13826_2025

8. ATP:FMN adenylyltransferase, EC 2.7.7.2
   ATP + FMN → FAD + PPi  (cytosol)
   Genes: sbr:SY1_23010 or cco:CCC13826_2025

9. Fmn Hydrolase, EC 3.1.3.-, 3.1.3.102, 3.1.3.2
   H2O + FMN → Phosphate + H+ + Riboflavin  (cytosol)
   Genes: erm:EYR00_04730

10. 3,4-Dihydroxy-2-butanone 4-phosphate synthase, EC 4.1.99.12
   D-Ribulose5-phosphate → Formate + H+ + 3-4-dihydroxy-2-butanone4-phosphate  (cytosol)
   Genes: cco:CCC13826_1413

Genes: cco:CCC13826_0555, vow:A9237_26250, cco:CCC13826_0883, cco:CCC13826_1413, sbr:SY1_23010, cco:CCC13826_2025, cco:CCC13826_1500, erm:EYR00_04730, cco:CCC13826_0783